One subsystem of Path2Models BMID000000140315, a genome-scale metabolic model of Buchnera aphidicola subsp. Acyrthosiphon pisum (strain JF98): 3 reactions and 3 genes.
The model assigns no subsystems; reactions are grouped by the KEGG pathway of their KEGG reaction, so a group may be only a fragment of its pathway. Arrows are two-way because the pipeline did not curate directions.

- H2O + N-formyl-L-methioninate <=> formate + L-methionine zwitterion in the intracellular. N-Formyl-L-methionine amidohydrolase (EC 3.5.1.31), encoded by MetaCyc_BU496_MONOMER. KEGG R00653.
- (6R)-5,10-methylenetetrahydrofolate + H2O + glycine <=> L-serine + (6S)-5,6,7,8-tetrahydrofolate in the intracellular. 5,10-Methylenetetrahydrofolate:glycine hydroxymethyltransferase (EC 2.1.2.1), encoded by CWU_01885 or MetaCyc_BU289_MONOMER. KEGG R00945.
- L-serine + glyoxylate <=> glycine + 3-hydroxypyruvate in the intracellular. L-Serine:glyoxylate aminotransferase (EC 2.6.1.45), encoded by CWU_01885. KEGG R00588.

Genes: CWU_01885, MetaCyc_BU289_MONOMER, MetaCyc_BU496_MONOMER

Subsystem: Glyoxylate and dicarboxylate metabolism